A KEGG organism pathway
Organism: Micromonospora craniellae (Prokaryotes > Bacteria > Actinomycetota > Micromonospora) (part 2 of 8)
The steps and any description are KEGG's general ones. This genome's genes are matched to them by orthology.

Reaction sequence 13:
8) Sirohydrochlorin <=> Siroheme. Siroheme + 2 H+ <=> Fe2+ + Sirohydrochlorin (R02864, EC 4.99.1.4). Catalysed by uroporphyrin-III C-methyltransferase / precorrin-2 dehydrogenase / sirohydrochlorin ferrochelatase: cobA.

Reaction sequence 14:
1) D-Fructose 6-phosphate <=> D-Glucosamine 6-phosphate. L-Glutamine + D-Fructose 6-phosphate <=> L-Glutamate + D-Glucosamine 6-phosphate (R00768, EC 2.6.1.16). Catalysed by glutamine---fructose-6-phosphate transaminase (isomerizing): glmS (ID554_19420), ID554_20260.
2) D-Glucosamine 6-phosphate <=> alpha-D-Glucosamine 1-phosphate. alpha-D-Glucosamine 1-phosphate <=> D-Glucosamine 6-phosphate (R02060, EC 5.4.2.10). Catalysed by phosphoglucosamine mutase: ID554_19410.
3) alpha-D-Glucosamine 1-phosphate <=> N-Acetyl-alpha-D-glucosamine 1-phosphate. Acetyl-CoA + alpha-D-Glucosamine 1-phosphate <=> CoA + N-Acetyl-alpha-D-glucosamine 1-phosphate (R05332, EC 2.3.1.157). Catalysed by bifunctional UDP-N-acetylglucosamine pyrophosphorylase / glucosamine-1-phosphate N-acetyltransferase: glmU (ID554_08990).
4) N-Acetyl-alpha-D-glucosamine 1-phosphate <=> UDP-N-acetyl-alpha-D-glucosamine. UTP + N-Acetyl-alpha-D-glucosamine 1-phosphate <=> Diphosphate + UDP-N-acetyl-alpha-D-glucosamine (R00416, EC 2.7.7.23). Catalysed by bifunctional UDP-N-acetylglucosamine pyrophosphorylase / glucosamine-1-phosphate N-acetyltransferase: glmU.
5) UDP-N-acetyl-alpha-D-glucosamine <=> UDP-N-acetyl-3-(1-carboxyvinyl)-D-glucosamine. Phosphoenolpyruvate + UDP-N-acetyl-alpha-D-glucosamine <=> UDP-N-acetyl-3-(1-carboxyvinyl)-D-glucosamine + Orthophosphate (R00660, EC 2.5.1.7). Catalysed by UDP-N-acetylglucosamine 1-carboxyvinyltransferase: murA (ID554_20805), murA (ID554_23435).
6) UDP-N-acetyl-3-(1-carboxyvinyl)-D-glucosamine <=> UDP-N-acetylmuramate. UDP-N-acetylmuramate + NAD+ <=> UDP-N-acetyl-3-(1-carboxyvinyl)-D-glucosamine + NADH + H+ (R03191, EC 1.3.1.98). Catalysed by UDP-N-acetylmuramate dehydrogenase: ID554_18325. Alternatively: UDP-N-acetylmuramate + NADP+ <=> UDP-N-acetyl-3-(1-carboxyvinyl)-D-glucosamine + NADPH + H+ (R03192, EC 1.3.1.98). Catalysed by UDP-N-acetylmuramate dehydrogenase: ID554_18325.

Reaction sequence 15:
1) Acetyl-CoA + Oxaloacetate <=> Citrate. Reaction R00351 (ID554_00605, ID554_01210, ID554_10545), as in step 1 of reaction sequence 1.
2) Citrate <=> cis-Aconitate. Reaction R01325 (ID554_24895), as in step 2 of reaction sequence 1.
3) cis-Aconitate <=> Isocitrate. Reaction R01900 (ID554_24895), as in step 2 of reaction sequence 1.
4) Isocitrate <=> Glyoxylate. Isocitrate <=> Succinate + Glyoxylate (R00479, EC 4.1.3.1). Catalysed by isocitrate/methylisocitrate lyase: aceA (ID554_26905).
5) Acetyl-CoA + Glyoxylate <=> (S)-Malate. (S)-Malate + CoA <=> Acetyl-CoA + H2O + Glyoxylate (R00472, EC 2.3.3.9). Catalysed by malate synthase: ID554_26910.
6) (S)-Malate <=> Oxaloacetate. Reaction R00342 (ID554_19740), as in step 10 of reaction sequence 1.

Reaction sequence 16:
1) L-Aspartate <=> 4-Phospho-L-aspartate. Reaction R00480 (ID554_16890), as in step 1 of reaction sequence 7.
2) 4-Phospho-L-aspartate <=> L-Aspartate 4-semialdehyde. Reaction R02291 (ID554_16895, ID554_21165), as in step 2 of reaction sequence 7.
3) L-Aspartate 4-semialdehyde <=> L-Homoserine. L-Homoserine + NAD+ <=> L-Aspartate 4-semialdehyde + NADH + H+ (R01773, EC 1.1.1.3). Catalysed by homoserine dehydrogenase: ID554_20650. Alternatively: L-Homoserine + NADP+ <=> L-Aspartate 4-semialdehyde + NADPH + H+ (R01775, EC 1.1.1.3). Catalysed by homoserine dehydrogenase: ID554_20650.
4) L-Homoserine <=> O-Phospho-L-homoserine. ATP + L-Homoserine <=> ADP + O-Phospho-L-homoserine (R01771, EC 2.7.1.39). Catalysed by homoserine kinase: ID554_20680.
5) O-Phospho-L-homoserine <=> L-Threonine. O-Phospho-L-homoserine + H2O <=> L-Threonine + Orthophosphate (R01466, EC 4.2.3.1). Catalysed by threonine synthase: ID554_06220, ID554_17785, ID554_20655.

Reaction sequence 17 (genes listed for only part of it):
1) Geranylgeranyl diphosphate <=> Prephytoene diphosphate. 2 Geranylgeranyl diphosphate <=> Diphosphate + Prephytoene diphosphate (R02065, EC 2.5.1.32). Catalysed by 15-cis-phytoene synthase: ID554_14870.
2) Prephytoene diphosphate <=> 15-cis-Phytoene. Prephytoene diphosphate <=> Diphosphate + 15-cis-Phytoene (R04218, EC 2.5.1.32). Catalysed by 15-cis-phytoene synthase: ID554_14870.
3) 15-cis-Phytoene <=> 15,9'-dicis-Phytofluene. Reaction R09653. No gene is listed for this step.
4) 15,9'-dicis-Phytofluene <=> 9,15,9'-tricis-zeta-Carotene. Reaction R09654. No gene is listed for this step.
5) 9,15,9'-tricis-zeta-Carotene <=> 9,9'-dicis-zeta-Carotene. Reaction R09655. No gene is listed for this step.
6) 9,9'-dicis-zeta-Carotene <=> 7,9,9'-tricis-Neurosporene. Reaction R09656. No gene is listed for this step.
7) 7,9,9'-tricis-Neurosporene <=> 7,9,7',9'-tetracis-Lycopene. Reaction R09658. No gene is listed for this step.
8) 7,9,7',9'-tetracis-Lycopene <=> Lycopene. Reaction R07512. No gene is listed for this step.
9) From the product of step 2: 15-cis-Phytoene <=> all-trans-Phytofluene. 15-cis-Phytoene + Acceptor <=> all-trans-Phytofluene + Reduced acceptor (R09692, EC 1.3.99.28, 1.3.99.29, 1.3.99.31). Catalysed by phytoene desaturase: crtI (ID554_14860).
10) all-trans-Phytofluene <=> all-trans-zeta-Carotene. all-trans-Phytofluene + Acceptor <=> all-trans-zeta-Carotene + Reduced acceptor (R04787, EC 1.3.99.28, 1.3.99.29, 1.3.99.31). Catalysed by phytoene desaturase: crtI.
11) all-trans-zeta-Carotene <=> all-trans-Neurosporene. all-trans-zeta-Carotene + Reduced acceptor + Oxygen <=> all-trans-Neurosporene + 2 H2O + Acceptor (R04798, EC 1.3.99.26, 1.3.99.28, 1.3.99.31). Catalysed by phytoene desaturase: crtI.
12) all-trans-Neurosporene <=> Lycopene. all-trans-Neurosporene + Reduced acceptor + Oxygen <=> Lycopene + Acceptor + 2 H2O (R04800, EC 1.3.99.26, 1.3.99.31). Catalysed by phytoene desaturase: crtI.

Reaction sequence 18:
1) UDP <=> dUDP. Reaction R02018 (ID554_04280, ID554_30040, ID554_30035), as in step 7 of reaction sequence 12.
2) dUDP <=> dUTP. Reaction R02331 (ndk), as in step 8 of reaction sequence 12.
3) dUTP <=> dUMP. dUTP + H2O <=> dUMP + Diphosphate (R02100, EC 3.6.1.23). Catalysed by dUTP diphosphatase: dut (ID554_04140).
4) dUMP <=> dTMP. 5,10-Methylenetetrahydrofolate + dUMP + NADPH + H+ <=> Tetrahydrofolate + dTMP + NADP+ (R06613, EC 2.1.1.148). Catalysed by thymidylate synthase (FAD): ID554_04620.
5) dTMP <=> dTDP. ATP + dTMP <=> ADP + dTDP (R02094, EC 2.7.4.9). Catalysed by dTMP kinase: ID554_10785, tmk (ID554_15300), ID554_21080.
6) dTDP <=> dTTP. ATP + dTDP <=> ADP + dTTP (R02093, EC 2.7.4.6). Catalysed by nucleoside-diphosphate kinase: ndk.

Reaction sequence 19:
1) Chorismate <=> 3-[(1-Carboxyvinyl)oxy]benzoate. Chorismate <=> 3-[(1-Carboxyvinyl)oxy]benzoate + H2O (R10666, EC 4.2.1.151). Catalysed by chorismate dehydratase: ID554_11225.
2) 3-[(1-Carboxyvinyl)oxy]benzoate <=> 6-Amino-6-deoxyfutalosine. S-Adenosyl-L-methionine + 3-[(1-Carboxyvinyl)oxy]benzoate + H2O <=> 6-Amino-6-deoxyfutalosine + L-Methionine + HCO3- (R10667, EC 2.5.1.120). Catalysed by aminodeoxyfutalosine synthase: mqnE (ID554_11370).
3) 6-Amino-6-deoxyfutalosine <=> Futalosine. 6-Amino-6-deoxyfutalosine + H2O <=> Futalosine + Ammonia (R10695, EC 3.5.4.40). Catalysed by aminodeoxyfutalosine deaminase: ID554_02550, add (ID554_11855).
4) Futalosine <=> Dehypoxanthine futalosine. Futalosine + H2O <=> Dehypoxanthine futalosine + Hypoxanthine (R08587, EC 3.2.2.26). Catalysed by futalosine hydrolase: ID554_10585.
5) Dehypoxanthine futalosine <=> Cyclic dehypoxanthine futalosine. Dehypoxanthine futalosine + S-Adenosyl-L-methionine <=> Cyclic dehypoxanthine futalosine + 5'-Deoxyadenosine + L-Methionine (R08588, EC 1.21.98.1). Catalysed by cyclic dehypoxanthinyl futalosine synthase: mqnC (ID554_11160).
6) Cyclic dehypoxanthine futalosine <=> 1,4-Dihydroxy-6-naphthoate. Cyclic dehypoxanthine futalosine <=> 1,4-Dihydroxy-6-naphthoate + Glycerone (R08589, EC 4.1.99.29). Catalysed by 5,8-dihydroxy-2-naphthoate synthase: ID554_10595.

Reaction sequence 20:
1) Ammonia <=> L-Glutamine. ATP + L-Glutamate + Ammonia <=> ADP + Orthophosphate + L-Glutamine (R00253, EC 6.3.1.2). Catalysed by glutamine synthetase: glnA (ID554_23245), glnA (ID554_23305).
2) L-Glutamine <=> Carbamoyl phosphate. 2 ATP + L-Glutamine + HCO3- + H2O <=> 2 ADP + Orthophosphate + L-Glutamate + Carbamoyl phosphate (R00575, EC 6.3.5.5). Catalysed by carbamoyl-phosphate synthase large subunit: carB (ID554_02090); carbamoyl-phosphate synthase small subunit: carA (ID554_02095).
3) Carbamoyl phosphate <=> L-Citrulline. Carbamoyl phosphate + L-Ornithine <=> Orthophosphate + L-Citrulline (R01398, EC 2.1.3.3). Catalysed by ornithine carbamoyltransferase: argF (ID554_01870).
4) L-Citrulline <=> N-(L-Arginino)succinate. ATP + L-Citrulline + L-Aspartate <=> AMP + Diphosphate + N-(L-Arginino)succinate (R01954, EC 6.3.4.5). Catalysed by argininosuccinate synthase: argG (ID554_01125), ID554_12100.
5) N-(L-Arginino)succinate <=> L-Arginine. N-(L-Arginino)succinate <=> Fumarate + L-Arginine (R01086, EC 4.3.2.1). Catalysed by argininosuccinate lyase: argH (ID554_01860), ID554_29785.
6) L-Arginine <=> CO2 + Ammonia. L-Arginine + 2 H2O <=> L-Ornithine + CO2 + 2 Ammonia (R13308, EC 3.5.3.27). Catalysed by arginine dihydrolase: ID554_13450, ID554_20460.

Reaction sequence 21:
1) L-Glutamate <=> N-Acetyl-L-glutamate. Acetyl-CoA + L-Glutamate <=> CoA + N-Acetyl-L-glutamate (R00259, EC 2.3.1.1). Catalysed by amino-acid N-acetyltransferase: ID554_08355; glutamate N-acetyltransferase / amino-acid N-acetyltransferase: argJ (ID554_01885); N-acetylglutamate synthase: ID554_19970.
2) N-Acetyl-L-glutamate <=> N-Acetyl-L-glutamate 5-phosphate. ATP + N-Acetyl-L-glutamate <=> ADP + N-Acetyl-L-glutamate 5-phosphate (R02649, EC 2.7.2.8). Catalysed by acetylglutamate kinase: argB (ID554_01880).
3) N-Acetyl-L-glutamate 5-phosphate <=> N-Acetyl-L-glutamate 5-semialdehyde. N-Acetyl-L-glutamate 5-semialdehyde + Orthophosphate + NADP+ <=> N-Acetyl-L-glutamate 5-phosphate + NADPH + H+ (R03443, EC 1.2.1.38). Catalysed by N-acetyl-gamma-glutamyl-phosphate reductase: ID554_01890.
4) N-Acetyl-L-glutamate 5-semialdehyde <=> N-Acetylornithine. N-Acetylornithine + 2-Oxoglutarate <=> N-Acetyl-L-glutamate 5-semialdehyde + L-Glutamate (R02283, EC 2.6.1.11). Catalysed by acetylornithine/N-succinyldiaminopimelate aminotransferase: ID554_01875.
5) N-Acetylornithine <=> L-Ornithine. N-Acetylornithine + L-Glutamate <=> L-Ornithine + N-Acetyl-L-glutamate (R02282, EC 2.3.1.35). Catalysed by glutamate N-acetyltransferase / amino-acid N-acetyltransferase: argJ.

Reaction sequence 22:
1) IMP <=> Xanthosine 5'-phosphate. IMP + NAD+ + H2O <=> Xanthosine 5'-phosphate + NADH + H+ (R01130, EC 1.1.1.205). Catalysed by IMP dehydrogenase: guaB (ID554_19570), ID554_19575.
2) Xanthosine 5'-phosphate <=> GMP. ATP + Xanthosine 5'-phosphate + Ammonia <=> AMP + Diphosphate + GMP (R01230, EC 6.3.5.2). Catalysed by GMP synthase (glutamine-hydrolysing): guaA (ID554_19595). Alternatively: ATP + Xanthosine 5'-phosphate + L-Glutamine + H2O <=> AMP + Diphosphate + GMP + L-Glutamate (R01231, EC 6.3.5.2). Catalysed by GMP synthase (glutamine-hydrolysing): guaA.
3) GMP <=> GDP. ATP + GMP <=> ADP + GDP (R00332, EC 2.7.4.8). Catalysed by guanylate kinase: ID554_02065, ID554_18880.
4) GDP <=> GTP. ATP + GDP <=> ADP + GTP (R00330, EC 2.7.4.6). Catalysed by nucleoside-diphosphate kinase: ndk.

Reaction sequence 23:
1) UMP <=> UDP. ATP + UMP <=> ADP + UDP (R00158, EC 2.7.4.22). Catalysed by uridylate kinase: ID554_04955.
2) UDP <=> UTP. ATP + UDP <=> ADP + UTP (R00156, EC 2.7.4.6). Catalysed by nucleoside-diphosphate kinase: ndk.
3) UTP <=> CTP. ATP + UTP + Ammonia <=> ADP + Orthophosphate + CTP (R00571, EC 6.3.4.2). Catalysed by CTP synthase: ID554_01685. Alternatively: ATP + UTP + L-Glutamine + H2O <=> ADP + Orthophosphate + CTP + L-Glutamate (R00573, EC 6.3.4.2). Catalysed by CTP synthase: ID554_01685.
4) CTP <=> CDP. ATP + CDP <=> ADP + CTP (R00570, EC 2.7.4.6). Catalysed by nucleoside-diphosphate kinase: ndk.

Reaction sequence 24:
1) D-Glucuronate <=> D-Fructuronate (R01482, EC 5.3.1.12). Catalysed by glucuronate isomerase: uxaC (ID554_26200).
2) D-Fructuronate <=> D-Mannonate. D-Mannonate + NAD+ <=> D-Fructuronate + NADH + H+ (R02454, EC 1.1.1.57). Catalysed by fructuronate reductase: ID554_26190.
3) D-Mannonate <=> 2-Dehydro-3-deoxy-D-gluconate. D-Mannonate <=> 2-Dehydro-3-deoxy-D-gluconate + H2O (R05606, EC 4.2.1.8). Catalysed by mannonate dehydratase: ID554_28370.
4) 2-Dehydro-3-deoxy-D-gluconate <=> 2-Dehydro-3-deoxy-6-phospho-D-gluconate. ATP + 2-Dehydro-3-deoxy-D-gluconate <=> ADP + 2-Dehydro-3-deoxy-6-phospho-D-gluconate (R01541, EC 2.7.1.45). Catalysed by 2-dehydro-3-deoxygluconokinase: ID554_26880, ID554_28365.
5) 2-Dehydro-3-deoxy-6-phospho-D-gluconate <=> Pyruvate + D-Glyceraldehyde 3-phosphate. 2-Dehydro-3-deoxy-6-phospho-D-gluconate <=> D-Glyceraldehyde 3-phosphate + Pyruvate (R05605, EC 4.1.2.14). Catalysed by 2-dehydro-3-deoxyphosphogluconate aldolase / (4S)-4-hydroxy-2-oxoglutarate aldolase: eda (ID554_26875), ID554_28360.

Reaction sequence 25:
1) L-Aspartate <=> Iminoaspartate. L-Aspartate + Oxygen <=> Iminoaspartate + Hydrogen peroxide (R00481, EC 1.4.3.16). Catalysed by L-aspartate oxidase: ID554_17380.
2) Iminoaspartate <=> Quinolinate. Quinolinate + 2 H2O + Orthophosphate <=> Iminoaspartate + Glycerone phosphate (R04292, EC 2.5.1.72). Catalysed by quinolinate synthase: nadA (ID554_23440).
3) Quinolinate <=> Nicotinate D-ribonucleotide. Nicotinate D-ribonucleotide + Diphosphate + CO2 <=> Quinolinate + 5-Phospho-alpha-D-ribose 1-diphosphate (R03348, EC 2.4.2.19). Catalysed by nicotinate-nucleotide pyrophosphorylase (carboxylating): nadC (ID554_17385).
4) Nicotinate D-ribonucleotide <=> Deamino-NAD+. ATP + Nicotinate D-ribonucleotide <=> Diphosphate + Deamino-NAD+ (R03005, EC 2.7.7.18). Catalysed by nicotinate-nucleotide adenylyltransferase: ID554_21915.
5) Deamino-NAD+ <=> NAD+. ATP + Deamino-NAD+ + L-Glutamine + H2O <=> AMP + Diphosphate + NAD+ + L-Glutamate (R00257, EC 6.3.5.1). Catalysed by NAD+ synthase (glutamine-hydrolysing): ID554_23240, ID554_26050.

Reaction sequence 26:
1) Pantothenate <=> D-4'-Phosphopantothenate. ATP + Pantothenate <=> ADP + D-4'-Phosphopantothenate (R03018, EC 2.7.1.33). Catalysed by type III pantothenate kinase: ID554_17390.
2) D-4'-Phosphopantothenate <=> (R)-4'-Phosphopantothenoyl-L-cysteine. CTP + D-4'-Phosphopantothenate + L-Cysteine <=> CMP + Diphosphate + (R)-4'-Phosphopantothenoyl-L-cysteine (R04231, EC 6.3.2.5). Catalysed by phosphopantothenoylcysteine decarboxylase / phosphopantothenate---cysteine ligase: coaBC (ID554_02055).
3) (R)-4'-Phosphopantothenoyl-L-cysteine <=> Pantetheine 4'-phosphate. (R)-4'-Phosphopantothenoyl-L-cysteine <=> Pantetheine 4'-phosphate + CO2 (R03269, EC 4.1.1.36). Catalysed by phosphopantothenoylcysteine decarboxylase / phosphopantothenate---cysteine ligase: coaBC.
4) Pantetheine 4'-phosphate <=> Dephospho-CoA. ATP + Pantetheine 4'-phosphate <=> Diphosphate + Dephospho-CoA (R03035, EC 2.7.7.3). Catalysed by pantetheine-phosphate adenylyltransferase: coaD (ID554_05155).
5) Dephospho-CoA <=> CoA. ATP + Dephospho-CoA <=> ADP + CoA (R00130, EC 2.7.1.24). Catalysed by dephospho-CoA kinase: ID554_24465.

Reaction sequence 27:
1) Pimeloyl-[acyl-carrier protein] <=> 8-Amino-7-oxononanoate. Pimeloyl-[acyl-carrier protein] + L-Alanine <=> 8-Amino-7-oxononanoate + Acyl-carrier protein + CO2 (R10124, EC 2.3.1.47). Catalysed by 8-amino-7-oxononanoate synthase: ID554_03830.
2) New starting compound: Pimeloyl-CoA <=> 8-Amino-7-oxononanoate. Pimeloyl-CoA + L-Alanine <=> 8-Amino-7-oxononanoate + CoA + CO2 (R03210, EC 2.3.1.47). Catalysed by 8-amino-7-oxononanoate synthase: ID554_03830.
3) 8-Amino-7-oxononanoate <=> 7,8-Diaminononanoate. S-Adenosyl-L-methionine + 8-Amino-7-oxononanoate <=> S-Adenosyl-4-methylthio-2-oxobutanoate + 7,8-Diaminononanoate (R03231, EC 2.6.1.62). Catalysed by adenosylmethionine---8-amino-7-oxononanoate aminotransferase: ID554_02080.
4) 7,8-Diaminononanoate <=> Dethiobiotin. ATP + 7,8-Diaminononanoate + CO2 <=> ADP + Orthophosphate + Dethiobiotin (R03182, EC 6.3.3.3). Catalysed by dethiobiotin synthetase: bioD (ID554_03825).
5) Dethiobiotin <=> Biotin. Dethiobiotin + Sulfur donor + 2 S-Adenosyl-L-methionine + 2 e- + 2 H+ <=> Biotin + 2 L-Methionine + 2 5'-Deoxyadenosine (R01078, EC 2.8.1.6). Catalysed by biotin synthase: bioB (ID554_03835).

Reaction sequence 28:
1) D-Fructose 6-phosphate <=> D-Mannose 6-phosphate. D-Mannose 6-phosphate <=> D-Fructose 6-phosphate (R00772, EC 5.3.1.8). Catalysed by mannose-6-phosphate isomerase: manA (ID554_07935); glucose/mannose-6-phosphate isomerase: ID554_07940.
2) D-Mannose 6-phosphate <=> D-Mannose 1-phosphate (R01818, EC 5.4.2.8). Catalysed by phosphomannomutase: ID554_07950, ID554_08740.
3) D-Mannose 1-phosphate <=> GDP-mannose. GTP + D-Mannose 1-phosphate <=> Diphosphate + GDP-mannose (R00885, EC 2.7.7.13). Catalysed by mannose-1-phosphate guanylyltransferase: ID554_08085.
4) GDP-mannose <=> GDP-4-dehydro-6-deoxy-D-mannose. GDP-mannose <=> GDP-4-dehydro-6-deoxy-D-mannose + H2O (R00888, EC 4.2.1.47). Catalysed by GDPmannose 4,6-dehydratase: gmd (ID554_03065).
5) GDP-4-dehydro-6-deoxy-D-mannose <=> GDP-4-amino-4,6-dideoxy-alpha-D-mannose. GDP-4-amino-4,6-dideoxy-alpha-D-mannose + 2-Oxoglutarate <=> GDP-4-dehydro-6-deoxy-D-mannose + L-Glutamate (R10460, EC 2.6.1.102). Catalysed by perosamine synthetase: ID554_03075, ID554_14290, ID554_21230.

Reaction sequence 29 (genes listed for only part of it):
1) Oxaloacetate + Propanoyl-CoA <=> 2-Methylcitrate. Reaction R00931. No gene is listed for this step.
2) 2-Methylcitrate <=> 2-Methyl-trans-aconitate. Reaction R11263. No gene is listed for this step.
3) 2-Methyl-trans-aconitate <=> (Z)-But-2-ene-1,2,3-tricarboxylate. Reaction R11264. No gene is listed for this step.
  Alternative to steps 2-3: 2-Methylcitrate <=> (Z)-But-2-ene-1,2,3-tricarboxylate. 2-Methylcitrate <=> (Z)-But-2-ene-1,2,3-tricarboxylate + H2O (R04424, EC 4.2.1.79). Catalysed by 2-methylcitrate dehydratase: ID554_00615.
4) (Z)-But-2-ene-1,2,3-tricarboxylate <=> (2S,3R)-3-Hydroxybutane-1,2,3-tricarboxylate. Reaction R04425. No gene is listed for this step.
5) (2S,3R)-3-Hydroxybutane-1,2,3-tricarboxylate <=> Succinate. (2S,3R)-3-Hydroxybutane-1,2,3-tricarboxylate <=> Pyruvate + Succinate (R00409, EC 4.1.3.30). Catalysed by isocitrate/methylisocitrate lyase: aceA; methylisocitrate lyase: prpB (ID554_00610).
6) Succinate <=> Fumarate. Reaction R02164 (ID554_02950, ID554_19925, ID554_02955, ID554_19920, ID554_02945), as in step 8 of reaction sequence 1.
7) Fumarate <=> (S)-Malate. Reaction R01082 (ID554_17575, ID554_17590), as in step 9 of reaction sequence 1.
8) (S)-Malate <=> Oxaloacetate. Reaction R00342 (ID554_19740), as in step 10 of reaction sequence 1.

Reaction sequence 30:
1) L-Methionine <=> S-Adenosyl-L-methionine. Orthophosphate + Diphosphate + S-Adenosyl-L-methionine <=> ATP + L-Methionine + H2O (R00177, EC 2.5.1.6). Catalysed by S-adenosylmethionine synthetase: ID554_02050, ID554_25295.
2) S-Adenosyl-L-methionine <=> S-Adenosyl-L-homocysteine. S-Adenosyl-L-methionine + DNA cytosine <=> S-Adenosyl-L-homocysteine + 5-Methylcytosine in DNA (R04858, EC 2.1.1.37). Catalysed by DNA (cytosine-5)-methyltransferase 1: ID554_12265, ID554_12855, ID554_15480, dcm (ID554_16295).
3) S-Adenosyl-L-homocysteine <=> L-Homocysteine. S-Adenosyl-L-homocysteine + H2O <=> Adenosine + L-Homocysteine (R00192, EC 3.13.2.1). Catalysed by adenosylhomocysteinase: ID554_07930, ID554_09575.
4) L-Serine + L-Homocysteine <=> L-Cystathionine. L-Serine + L-Homocysteine <=> L-Cystathionine + H2O (R01290, EC 4.2.1.22). Catalysed by cystathionine beta-synthase: ID554_08260.

Reaction sequence 31:
1) IMP <=> N6-(1,2-Dicarboxyethyl)-AMP. GTP + IMP + L-Aspartate <=> GDP + Orthophosphate + N6-(1,2-Dicarboxyethyl)-AMP (R01135, EC 6.3.4.4). Catalysed by adenylosuccinate synthase: ID554_14605, ID554_14665.
2) N6-(1,2-Dicarboxyethyl)-AMP <=> AMP. N6-(1,2-Dicarboxyethyl)-AMP <=> Fumarate + AMP (R01083, EC 4.3.2.2). Catalysed by adenylosuccinate lyase: ID554_14700.
3) AMP <=> ADP. ATP + AMP <=> 2 ADP (R00127, EC 2.7.4.3). Catalysed by adenylate kinase: ID554_15360, ID554_19130.
4) ADP <=> ATP. ATP + NDP <=> ADP + Nucleoside triphosphate (R00331, EC 2.7.4.6). Catalysed by nucleoside-diphosphate kinase: ndk.

Reaction sequence 32:
1) D-Ribulose 5-phosphate + Formaldehyde <=> D-arabino-Hex-3-ulose 6-phosphate (R05338, EC 4.1.2.43). Catalysed by 3-hexulose-6-phosphate synthase: ID554_24760.
2) D-arabino-Hex-3-ulose 6-phosphate <=> D-Fructose 6-phosphate (R05339, EC 5.3.1.27). Catalysed by 6-phospho-3-hexuloisomerase: ID554_24755.
3) D-Fructose 6-phosphate <=> D-Fructose 1,6-bisphosphate. Reaction R00756 (ID554_23660), as in step 3 of reaction sequence 5.
4) D-Fructose 1,6-bisphosphate <=> D-Glyceraldehyde 3-phosphate. Reaction R01068 (fbaA), as in step 4 of reaction sequence 5.

Reaction sequence 33:
1) alpha-D-Glucose <=> alpha-D-Glucose 6-phosphate. Reaction R01786 (ID554_05225, ID554_17695, ID554_23605), as in step 1 of reaction sequence 5. Alternatively: Reaction R02189 (ID554_18550), as in step 1 of reaction sequence 5.
2) alpha-D-Glucose 6-phosphate <=> D-Glucose 1-phosphate. D-Glucose 1-phosphate <=> alpha-D-Glucose 6-phosphate (R00959, EC 5.4.2.2). Catalysed by phosphoglucomutase: ID554_03100.
3) D-Glucose 1-phosphate <=> UDP-glucose. UTP + D-Glucose 1-phosphate <=> Diphosphate + UDP-glucose (R00289, EC 2.7.7.9). Catalysed by UTP--glucose-1-phosphate uridylyltransferase: ID554_09195.

Reaction sequence 34:
1) Glycine + Lipoylprotein <=> [Protein]-S8-aminomethyldihydrolipoyllysine + CO2 (R03425, EC 1.4.4.2). Catalysed by glycine cleavage system P protein (glycine dehydrogenase): gcvP (ID554_28690).
2) [Protein]-S8-aminomethyldihydrolipoyllysine + Tetrahydrofolate <=> Dihydrolipoylprotein + 5,10-Methylenetetrahydrofolate + Ammonia (R04125, EC 2.1.2.10). Catalysed by glycine cleavage system T protein (aminomethyltransferase): gcvT (ID554_23375).
3) Dihydrolipoylprotein <=> Lipoylprotein. Dihydrolipoylprotein + NAD+ <=> Lipoylprotein + NADH + H+ (R03815, EC 1.8.1.4). Catalysed by dihydrolipoyl dehydrogenase: lpdA.
4) From the substrate of step 2: Glycine + Tetrahydrofolate <=> Ammonia + 5,10-Methylenetetrahydrofolate. Glycine + Tetrahydrofolate + NAD+ <=> 5,10-Methylenetetrahydrofolate + Ammonia + CO2 + NADH + H+ (R01221, EC 1.4.1.27). Catalysed by glycine cleavage system P protein (glycine dehydrogenase): gcvP; dihydrolipoyl dehydrogenase: lpdA; glycine cleavage system T protein (aminomethyltransferase): gcvT; glycine cleavage system H protein: gcvH (ID554_28660).

Reaction sequence 35:
1) D-Galactose <=> alpha-D-Galactose (R10619, EC 5.1.3.3). Catalysed by aldose 1-epimerase: ID554_10530.
2) alpha-D-Galactose <=> alpha-D-Galactose 1-phosphate. ATP + alpha-D-Galactose <=> ADP + alpha-D-Galactose 1-phosphate (R01092, EC 2.7.1.6). Catalysed by galactokinase: galK (ID554_08955).
3) alpha-D-Galactose 1-phosphate + UDP-glucose <=> UDP-alpha-D-galactose + D-Glucose 1-phosphate. UDP-glucose + alpha-D-Galactose 1-phosphate <=> D-Glucose 1-phosphate + UDP-alpha-D-galactose (R00955, EC 2.7.7.12). Catalysed by UDPglucose--hexose-1-phosphate uridylyltransferase: ID554_07370, galT (ID554_19750).
4) UDP-alpha-D-galactose <=> UDP-glucose. UDP-glucose <=> UDP-alpha-D-galactose (R00291, EC 5.1.3.2). Catalysed by UDP-glucose 4-epimerase: ID554_03030, ID554_07340, galE (ID554_08950), ID554_18450, ID554_28125.

Reaction sequence 36:
1) 3-Methyl-2-oxobutanoic acid + Acetyl-CoA <=> alpha-Isopropylmalate. alpha-Isopropylmalate + CoA <=> Acetyl-CoA + 3-Methyl-2-oxobutanoic acid + H2O (R01213, EC 2.3.3.13). Catalysed by 2-isopropylmalate synthase: ID554_05405, leuA (ID554_16875).
2) alpha-Isopropylmalate => (2R,3S)-3-Isopropylmalate. alpha-Isopropylmalate <=> 2-Isopropylmaleate + H2O (R03968, EC 4.2.1.33). Catalysed by 3-isopropylmalate/(R)-2-methylmalate dehydratase large subunit: leuC (ID554_05285); 3-isopropylmalate/(R)-2-methylmalate dehydratase small subunit: leuD (ID554_05280). Then: (2R,3S)-3-Isopropylmalate <=> 2-Isopropylmaleate + H2O (R04001, EC 4.2.1.33). Catalysed by 3-isopropylmalate/(R)-2-methylmalate dehydratase large subunit: leuC; 3-isopropylmalate/(R)-2-methylmalate dehydratase small subunit: leuD.
3) (2R,3S)-3-Isopropylmalate <=> 4-Methyl-2-oxopentanoate. (2R,3S)-3-Isopropylmalate + NAD+ <=> (2S)-2-Isopropyl-3-oxosuccinate + NADH + H+ (R04426, EC 1.1.1.85). Catalysed by 3-isopropylmalate dehydrogenase: ID554_05425. Then: 4-Methyl-2-oxopentanoate + CO2 <=> (2S)-2-Isopropyl-3-oxosuccinate (R01652). Non-enzymatic.

Reaction sequence 37:
1) D-Glucose 1-phosphate <=> dTDP-glucose. dTTP + D-Glucose 1-phosphate <=> Diphosphate + dTDP-glucose (R02328, EC 2.7.7.24). Catalysed by glucose-1-phosphate thymidylyltransferase: rfbA (ID554_27500).
2) dTDP-glucose <=> dTDP-4-oxo-6-deoxy-D-glucose. dTDP-glucose <=> dTDP-4-oxo-6-deoxy-D-glucose + H2O (R06513, EC 4.2.1.46). Catalysed by dTDP-glucose 4,6-dehydratase: ID554_13335, rfbB (ID554_27495).
3) dTDP-4-oxo-6-deoxy-D-glucose <=> dTDP-4-dehydro-beta-L-rhamnose (R06514, EC 5.1.3.13). Catalysed by dTDP-4-dehydrorhamnose 3,5-epimerase: ID554_27505.
4) dTDP-4-dehydro-beta-L-rhamnose <=> dTDP-L-rhamnose. dTDP-L-rhamnose + NADP+ <=> dTDP-4-dehydro-beta-L-rhamnose + NADPH + H+ (R02777, EC 1.1.1.133). Catalysed by dTDP-4-dehydrorhamnose reductase: ID554_03005, rfbD (ID554_27490).

Reaction sequence 38 (genes listed for only part of it):
1) D-Glucose 1-phosphate <=> UDP-glucose. Reaction R00289 (ID554_09195), as in step 3 of reaction sequence 33.
2) UDP-glucose <=> Amylose. UDP-glucose + Amylose <=> UDP + Amylose (R00292, EC 2.4.1.11). Catalysed by glycogen synthase: ID554_01205, ID554_03215, ID554_25375.
3) From the substrate of step 1: D-Glucose 1-phosphate <=> ADP-glucose. ATP + D-Glucose 1-phosphate <=> Diphosphate + ADP-glucose (R00948, EC 2.7.7.27). Catalysed by glucose-1-phosphate adenylyltransferase: glgC (ID554_03105).
4) ADP-glucose <=> Amylose. Reaction R02421. No gene is listed for this step.
5) Amylose <=> Starch (R02110, EC 2.4.1.18). Catalysed by 1,4-alpha-glucan branching enzyme: glgB (ID554_03130).

Reaction sequence 39:
1) Octanoyl-[acp] <=> [Lipoyl-carrier protein E2]-N6-octanoyl-L-lysine. Octanoyl-[acp] + Lipoyl-carrier protein E2 <=> [Lipoyl-carrier protein E2]-N6-octanoyl-L-lysine + Acyl-carrier protein (R12427, EC 2.3.1.181). Catalysed by lipoyl(octanoyl) transferase: lipB (ID554_23335).
2) [Lipoyl-carrier protein E2]-N6-octanoyl-L-lysine <=> Enzyme N6-(dihydrolipoyl)lysine. [Lipoyl-carrier protein E2]-N6-octanoyl-L-lysine + [Fe-S] cluster scaffold protein carrying a [4Fe-4S]2+ cluster + 2 S-Adenosyl-L-methionine + 2 Reduced [2Fe-2S] ferredoxin + 8 H+ <=> Enzyme N6-(dihydrolipoyl)lysine + [Fe-S] cluster scaffold protein + 2 Hydrogen sulfide + 4 Fe2+ + 2 L-Methionine + 2 5'-Deoxyadenosine + 2 Oxidized [2Fe-2S] ferredoxin (R12423, EC 2.8.1.8). Catalysed by lipoyl synthase: lipA (ID554_23320).
3) From the substrate of step 1: Octanoyl-[acp] <=> [Glycine cleavage system H]-N6-octanoyl-L-lysine. Octanoyl-[acp] + Glycine cleavage system H <=> [Glycine cleavage system H]-N6-octanoyl-L-lysine + Acyl-carrier protein (R12428, EC 2.3.1.181). Catalysed by lipoyl(octanoyl) transferase: lipB.
4) [Glycine cleavage system H]-N6-octanoyl-L-lysine <=> Dihydrolipoylprotein. [Glycine cleavage system H]-N6-octanoyl-L-lysine + [Fe-S] cluster scaffold protein carrying a [4Fe-4S]2+ cluster + 2 S-Adenosyl-L-methionine + 2 Reduced [2Fe-2S] ferredoxin + 8 H+ <=> Dihydrolipoylprotein + [Fe-S] cluster scaffold protein + 2 Hydrogen sulfide + 4 Fe2+ + 2 L-Methionine + 2 5'-Deoxyadenosine + 2 Oxidized [2Fe-2S] ferredoxin (R12424, EC 2.8.1.8). Catalysed by lipoyl synthase: lipA.

Reaction sequence 40:
1) L-Ornithine <=> L-Glutamate 5-semialdehyde. L-Ornithine + 2-Oxoglutarate <=> L-Glutamate 5-semialdehyde + L-Glutamate (R00667, EC 2.6.1.13). Catalysed by ornithine--oxo-acid transaminase: rocD (ID554_20455).
2) L-Glutamate 5-semialdehyde <=> (S)-1-Pyrroline-5-carboxylate. L-Glutamate 5-semialdehyde <=> (S)-1-Pyrroline-5-carboxylate + H2O (R03314). Non-enzymatic.
3) (S)-1-Pyrroline-5-carboxylate <=> L-Proline. L-Proline + NAD+ <=> (S)-1-Pyrroline-5-carboxylate + NADH + H+ (R01248, EC 1.5.1.2). Catalysed by pyrroline-5-carboxylate reductase: proC (ID554_23665). Alternatively: L-Proline + NADP+ <=> (S)-1-Pyrroline-5-carboxylate + NADPH + H+ (R01251, EC 1.5.1.2). Catalysed by pyrroline-5-carboxylate reductase: proC.
4) L-Proline <=> (S)-1-Pyrroline-5-carboxylate. L-Proline + Quinone <=> (S)-1-Pyrroline-5-carboxylate + Hydroquinone (R01253, EC 1.5.5.2). Catalysed by proline dehydrogenase: ID554_18410.

Reaction sequence 41:
1) Dimethylallyl diphosphate + Isopentenyl diphosphate <=> Geranyl diphosphate. Dimethylallyl diphosphate + Isopentenyl diphosphate <=> Diphosphate + Geranyl diphosphate (R01658, EC 2.5.1.1). Catalysed by geranylgeranyl diphosphate synthase, type I: ID554_14865, ID554_23795.
2) Geranyl diphosphate + Isopentenyl diphosphate <=> trans,trans-Farnesyl diphosphate. Geranyl diphosphate + Isopentenyl diphosphate <=> Diphosphate + trans,trans-Farnesyl diphosphate (R02003, EC 2.5.1.10). Catalysed by geranylgeranyl diphosphate synthase, type I: ID554_14865, ID554_23795.
3) trans,trans-Farnesyl diphosphate + Isopentenyl diphosphate <=> Geranylgeranyl diphosphate. trans,trans-Farnesyl diphosphate + Isopentenyl diphosphate <=> Diphosphate + Geranylgeranyl diphosphate (R02061, EC 2.5.1.29). Catalysed by geranylgeranyl diphosphate synthase, type I: ID554_14865, ID554_23795.

Reaction sequence 42:
1) L-Glutamate <=> L-Glutamyl 5-phosphate. ATP + L-Glutamate <=> ADP + L-Glutamyl 5-phosphate (R00239, EC 2.7.2.11). Catalysed by glutamate 5-kinase: ID554_18700.
2) L-Glutamyl 5-phosphate <=> L-Glutamate 5-semialdehyde. L-Glutamate 5-semialdehyde + Orthophosphate + NADP+ <=> L-Glutamyl 5-phosphate + NADPH + H+ (R03313, EC 1.2.1.41). Catalysed by glutamate-5-semialdehyde dehydrogenase: ID554_12170, ID554_18695.
3) L-Glutamate 5-semialdehyde <=> (S)-1-Pyrroline-5-carboxylate. L-Glutamate 5-semialdehyde <=> (S)-1-Pyrroline-5-carboxylate + H2O (R03314). Non-enzymatic.
4) (S)-1-Pyrroline-5-carboxylate <=> L-Proline. Reaction R01251 (proC), as in step 3 of reaction sequence 40.

Reaction sequence 43:
1) Pyruvate + Thiamin diphosphate => 2-(alpha-Hydroxyethyl)thiamine diphosphate. Pyruvate + Thiamin diphosphate <=> 2-(alpha-Hydroxyethyl)thiamine diphosphate + CO2 (R00014, EC 1.2.4.1, 2.2.1.6). Catalysed by pyruvate dehydrogenase E1 component: aceE (ID554_23045); acetolactate synthase I/II/III large subunit: ID554_00310, ID554_05455, ID554_28825, ID554_30950; acetolactate synthase I/III small subunit: ilvN.
2) 2-(alpha-Hydroxyethyl)thiamine diphosphate + Enzyme N6-(lipoyl)lysine <=> [Dihydrolipoyllysine-residue acetyltransferase] S-acetyldihydrolipoyllysine + Thiamin diphosphate (R03270, EC 1.2.4.1). Catalysed by pyruvate dehydrogenase E1 component: aceE.
3) [Dihydrolipoyllysine-residue acetyltransferase] S-acetyldihydrolipoyllysine => Acetyl-CoA + Enzyme N6-(dihydrolipoyl)lysine. Acetyl-CoA + Enzyme N6-(dihydrolipoyl)lysine <=> CoA + [Dihydrolipoyllysine-residue acetyltransferase] S-acetyldihydrolipoyllysine (R02569, EC 2.3.1.12). Catalysed by pyruvate dehydrogenase E2 component (dihydrolipoyllysine-residue acetyltransferase): sucB (ID554_23355).

This pathway is Metabolic pathways - Micromonospora craniellae.
KEGG pathway mcra01100
